Amino Acid Metabolism in an organism or community that the file does not name
Subsystem of SA300_a (abzuniga22/gem3), a genome-scale metabolic model of an organism or community that the file does not name. It holds 174 reactions and 130 genes.

reaction | equation | compartment | EC | gene rule | PMID
2ACLMM: 2-Acetolactate methylmutase | (S)-2-Acetolactate => 2-Oxo-3-hydroxyisovalerate | cytosol | - | USA300HOU_RS11075 | -
KARA4: (R)-2,3-Dihydroxy-3-methylbutanoate:NADP+ oxidoreductase | (R)-2,3-Dihydroxy-3-methylbutanoate + NADP+ <=> 2-Oxo-3-hydroxyisovalerate + H+ + NADPH | cytosol | - | USA300HOU_RS11075 | -
ABUTD: Aminobutyraldehyde dehydrogenase | 4-Aminobutanal + H2O + NAD+ => 4-Aminobutanoate + 2 H+ + NADH | cytosol | 1.2.1.-, 1.2.1.19, 1.2.1.3 | USA300HOU_RS11455 | -
ABTA: 4-aminobutyrate transaminase | 4-Aminobutanoate + 2-Oxoglutarate => L-Glutamate + Succinic semialdehyde | cytosol | 2.6.1.19 | USA300HOU_RS14115 | -
ACGS: N-acetylglutamate synthase | Acetyl-CoA + L-Glutamate => N-Acetyl-L-glutamate + CoA + H+ | cytosol | 2.3.1.1 | USA300HOU_RS00965 | -
ACGK: acetylglutamate kinase | N-Acetyl-L-glutamate + ATP + H+ => N-Acetyl-L-glutamyl 5-phosphate + ADP | cytosol | 2.7.2.8 | USA300HOU_RS00960 | -
AGPR: N-acetyl-g-glutamyl-phosphate reductase | N-Acetyl-L-glutamate 5-semialdehyde + NADP+ + Phosphate <=> N-Acetyl-L-glutamyl 5-phosphate + H+ + NADPH | cytosol | 1.2.1.38 | USA300HOU_RS00970 | -
ORNTAC: ornithine transacetylase | N2-Acetyl-L-ornithine + L-Glutamate <=> N-Acetyl-L-glutamate + Ornithine | cytosol | 2.3.1.35 | USA300HOU_RS00965 | -
ARGN: arginase | L-Arginine + H2O <=> Ornithine + Urea | cytosol | 3.5.3.1 | USA300HOU_RS11670 | -
OCBT: ornithine carbamoyltransferase | Carbamoyl phosphate + Ornithine <=> L-Citrulline + 2 H+ + Phosphate | cytosol | 2.1.3.3 | USA300HOU_RS14315 | -
ARGSSr: argininosuccinate synthase, reversible | L-Aspartate + ATP + L-Citrulline => AMP + N(omega)-(L-Arginino)succinate + Diphosphate | cytosol | - | USA300HOU_RS04770 | -
ARGSL: argininosuccinate lyase | N(omega)-(L-Arginino)succinate <=> L-Arginine + Fumarate | cytosol | 4.3.2.1 | USA300HOU_RS04765 | -
ARGD: Arginine Deiminase | L-Arginine + H2O => L-Citrulline + Ammonium | cytosol | - | USA300HOU_RS00325 or USA300HOU_RS14320 | -
ARGDC: arginine decarboxylase | L-Arginine + H+ => Agmatine + CO2 | cytosol | 4.1.1.19 | USA300HOU_RS02450 | -
AGMT: agmatinase | Agmatine + H2O => Putrescine + Urea | cytosol | 3.5.3.11 | USA300HOU_RS11670 | -
ORNCD: ornithine cyclodeaminase | Ornithine => H+ + Ammonium + L-Proline | cytosol | 4.3.1.12 | USA300HOU_RS00610 | -
HPROzr: trans-4-Hydroxy-L-proline NAD oxidoreductase | FAD + L-Proline => 1-Pyrroline-5-carboxylate + FADH2 + H+ | cytosol | - | USA300HOU_RS09380 | -
P5CD: 1-pyrroline-5-carboxylate dehydrogenase | 1-Pyrroline-5-carboxylate + 2 H2O + NAD+ => L-Glutamate + H+ + NADH | cytosol | 1.2.1.88, 1.5.1.12 | USA300HOU_RS13865 | -
ACOTA: acetylornithine transaminase | N2-Acetyl-L-ornithine + 2-Oxoglutarate <=> N-Acetyl-L-glutamate 5-semialdehyde + L-Glutamate | cytosol | 2.6.1.11 | USA300HOU_RS00975 | -
AMPEP5: aminopeptidase | ala-L-glu-L + H2O <=> L-Alanine + L-Glutamate | cytosol | - | USA300HOU_RS08170 | -
AMPEP12: aminopeptidase | Ala-Gln + H2O <=> L-Alanine + L-Glutamine | cytosol | - | USA300HOU_RS08170 | -
AMPEP13: aminopeptidase | ala-L-asp-L + H2O <=> L-Alanine + L-Aspartate | cytosol | - | USA300HOU_RS08170 | -
AMPEP14: aminopeptidase | H2O + H+ + met-L-ala-L <=> L-Alanine + L-Methionine | cytosol | - | USA300HOU_RS08170 | -
AMPEP2: aminopeptidase | ala-L-Thr-L + H2O <=> L-Alanine + L-Threonine | cytosol | - | USA300HOU_RS08170 | -
AMPEP4: aminopeptidase | L-alanylglycine + H2O <=> L-Alanine + Glycine | cytosol | - | USA300HOU_RS08170 | -
AMPEP6: aminopeptidase | Ala-Leu + H2O <=> L-Alanine + L-Leucine | cytosol | - | USA300HOU_RS08170 | -
AMPEP7: aminopeptidase | Ala-His + H2O <=> L-Alanine + L-Histidine | cytosol | - | USA300HOU_RS08170 | -
HISD: histidase | L-Histidine => Ammonium + Urocanate | cytosol | - | USA300HOU_RS00040 | -
URCN: urocanase | 4-Imidazolone-5-propanoate <=> H2O + Urocanate | cytosol | 4.2.1.49 | USA300HOU_RS12615 | -
GLYLEUAP: Gly-Leu aminopeptidase | Gly-Leu + H2O <=> Glycine + L-Leucine | cytosol | - | USA300HOU_RS08170 | -
ALDD31: Aminoacetaldehyde oxidation | Aminoacetaldehyde + H2O + NAD+ <=> Glycine + 2 H+ + NADH | cytosol | - | USA300HOU_RS11455 | -
AMPEP1: aminopeptidase | gly-asn-L + H2O <=> L-Asparagine + Glycine | cytosol | - | USA300HOU_RS08170 | -
ASNN: L-asparaginase | L-Asparagine + H2O => L-Aspartate + Ammonium | cytosol | 3.5.1.1, 3.5.1.38, 3.5.5.4 | USA300HOU_RS07575 | -
AMPEP10: aminopeptidase | gly-asp-L + H2O <=> L-Aspartate + Glycine | cytosol | - | USA300HOU_RS08170 | -
ASPK: aspartate kinase | L-Aspartate + ATP <=> 4-Phospho-L-aspartate + ADP | cytosol | 2.7.2.4 | USA300HOU_RS06745 or USA300HOU_RS07095 | -
ASAD: aspartate-semialdehyde dehydrogenase | 4-Phospho-L-aspartate + NADPH <=> L-Aspartate 4-semialdehyde + NADP+ + Phosphate | cytosol | 1.2.1.11 | USA300HOU_RS07100 | -
DHDPS: dihydrodipicolinate synthase | L-Aspartate 4-semialdehyde + Pyruvate => 2,3-Dihydrodipicolinate + 2 H2O + H+ | cytosol | - | USA300HOU_RS07105 | -
DHDPRy: dihydrodipicolinate reductase (NADPH) | 2,3-Dihydrodipicolinate + H+ + NADPH => NADP+ + 2,3,4,5-Tetrahydrodipicolinate | cytosol | 1.3.1.26 | USA300HOU_RS07110 | -
APAT: Acetyl-CoA L-2 3 4 5-tetrahydrodipicolinate N2-acetyltransferase | Acetyl-CoA + H2O + 2,3,4,5-Tetrahydrodipicolinate <=> CoA + N-Acetyl-L-2-amino-6-oxopimelate | cytosol | - | USA300HOU_RS07115 | -
NALN6: N-acetyl-LL-diaminopimelate aminotransferase | 2-Oxoglutarate + N-Acetyl-L-2-amino-6-oxopimelate => L-Glutamate + N6-Acetyl-LL-2,6-diaminoheptanedioate | cytosol | - | USA300HOU_RS09140 or USA300HOU_RS05220 | -
AMPEP8: aminopeptidase | gly-glu-L + H2O <=> L-Glutamate + Glycine | cytosol | - | USA300HOU_RS08170 | -
ASPTA: aspartate transaminase | 2-Oxoglutarate + L-Aspartate <=> L-Glutamate + Oxaloacetate | cytosol | 2.6.1.1 | USA300HOU_RS10515 | -
HSTPTr: histidinol-phosphate transaminase reversible | 2-Oxoglutarate + L-Histidinol phosphate <=> L-Glutamate + 3-(Imidazol-4-yl)-2-oxopropyl phosphate | cytosol | 2.6.1.9 | USA300HOU_RS14525 and (USA300HOU_RS14535 or USA300HOU_RS03910) | -
ILETA: isoleucine transaminase | 2-Oxoglutarate + L-Isoleucine <=> (S)-3-Methyl-2-oxopentanoate + L-Glutamate | cytosol | 2.6.1.42 | USA300HOU_RS02910 | -
LEUTA: leucine transaminase | 2-Oxoglutarate + L-Leucine <=> 4-Methyl-2-oxopentanoate + L-Glutamate | cytosol | 2.6.1.42, 2.6.1.6, 2.6.1.67 | USA300HOU_RS02910 | -
ORNTAr: ornithine transaminase reversible | 2-Oxoglutarate + Ornithine <=> L-Glutamate 5-semialdehyde + L-Glutamate | cytosol | - | USA300HOU_RS04745 | -
G5SAD: L-glutamate 5-semialdehyde dehydratase spontaneous | L-Glutamate 5-semialdehyde => 1-Pyrroline-5-carboxylate + H2O + H+ | cytosol | - | - | -
P5CR: pyrroline-5-carboxylate reductas (NADP) | 1-Pyrroline-5-carboxylate + H+ + NADPH => NADP+ + L-Proline | cytosol | 1.5.1.2 | USA300HOU_RS08035 | -
P5CR2: pyrroline-5-carboxylate reductas (NAD) | 1-Pyrroline-5-carboxylate + H+ + NADH => NAD+ + L-Proline | cytosol | - | USA300HOU_RS08035 | -
PHETA1: phenylalanine transaminase | 2-Oxoglutarate + L-Phenylalanine <=> L-Glutamate + Phenylpyruvate | cytosol | 2.6.1.1, 2.6.1.5, 2.6.1.57 | (USA300HOU_RS14535 and USA300HOU_RS03910) or USA300HOU_RS10515 | -
PSERT: phosphoserine transaminase | 3-Phosphohydroxypyruvate + L-Glutamate => 2-Oxoglutarate + O-Phospho-L-serine | cytosol | 2.6.1.52 | USA300HOU_RS09140 | -
SDPTA: succinyldiaminopimelate transaminase | 2-Oxoglutarate + N-Succinyl-LL-2,6-diaminoheptanedioate <=> L-Glutamate + N-Succinyl-2-L-amino-6-oxoheptanedioate | cytosol | 2.6.1.17 | USA300HOU_RS11670 | -
TYRTA: tyrosine transaminase | 2-Oxoglutarate + L-Tyrosine <=> 3-(4-Hydroxyphenyl)pyruvate + L-Glutamate | cytosol | 2.6.1.1, 2.6.1.5, 2.6.1.57 | (USA300HOU_RS14535 and USA300HOU_RS03910) or USA300HOU_RS10515 | -
VALTA: valine transaminase | 2-Oxoglutarate + L-Valine <=> 3-Methyl-2-oxobutanoate + L-Glutamate | cytosol | 2.6.1.42, 2.6.1.6 | USA300HOU_RS02910 | -
IPPS: 2-isopropylmalate synthase | 3-Methyl-2-oxobutanoate + Acetyl-CoA + H2O => 3-Carboxy-3-hydroxy-4-methylpentanoate + CoA + H+ | cytosol | 2.3.3.13 | USA300HOU_RS04845 or USA300HOU_RS11080 | -
IPPMIb: 2-isopropylmalate hydratase | 3-Carboxy-3-hydroxy-4-methylpentanoate <=> 2-Isopropylmaleate + H2O | cytosol | 4.2.1.33 | USA300HOU_RS11090 or USA300HOU_RS11095 | -
IPPMIa: 3-isopropylmalate dehydratase | 3-Carboxy-2-hydroxy-4-methylpentanoate <=> 2-Isopropylmaleate + H2O | cytosol | 4.2.1.33 | USA300HOU_RS11090 and USA300HOU_RS11095 | -
PSP_L: phosphoserine phosphatase (L-serine) | H2O + O-Phospho-L-serine => H+ + Phosphate + L-Serine | cytosol | 3.1.3.3 | USA300HOU_RS09155 | -
GHMT2: glycine hydroxymethyltransferase | L-Serine + 5,6,7,8-Tetrahydrofolate => Glycine + H2O + 5,10-Methylenetetrahydrofolate | cytosol | - | USA300HOU_RS11410 | -
AMPEP3: aminopeptidase | Gly-Gln + H2O <=> L-Glutamine + Glycine | cytosol | - | USA300HOU_RS08170 | -
ANS: anthranilate synthase | chorismate + L-Glutamine => Anthranilate + L-Glutamate + H+ + Pyruvate | cytosol | 4.1.3.27 | USA300HOU_RS06965 and USA300HOU_RS06960 | -
ANPRT: anthranilate phosphoribosyltransferase | Anthranilate + 5-Phospho-alpha-D-ribose 1-diphosphate => Diphosphate + N-(5-Phospho-D-ribosyl)anthranilate | cytosol | 2.4.2.18 | USA300HOU_RS06970 | -
PRAI: phosphoribosylanthranilate isomerase | N-(5-Phospho-D-ribosyl)anthranilate <=> 1-(2-Carboxyphenylamino)-1-deoxy-D-ribulose 5-phosphate | cytosol | 5.3.1.24 | USA300HOU_RS06980 | -
IGPS: indole-3-glycerol-phosphate synthase | 1-(2-Carboxyphenylamino)-1-deoxy-D-ribulose 5-phosphate + H+ => C'-(3-Indolyl)-glycerol 3-phosphate + CO2 + H2O | cytosol | 4.1.1.48 | USA300HOU_RS06975 | -
TRPS1: tryptophan synthase (indoleglycerol phosphate) | C'-(3-Indolyl)-glycerol 3-phosphate + L-Serine => Glyceraldehyde 3-phosphate + H2O + L-Tryptophan | cytosol | 4.2.1.20 | USA300HOU_RS06985 and USA300HOU_RS06990 | -
PLPS: Pyridoxal-5-phosphate synthase | Glyceraldehyde 3-phosphate + L-Glutamine + D-Ribulose 5-phosphate => L-Glutamate + 3 H2O + 2 H+ + Phosphate + Pyridoxal 5'-phosphate | cytosol | - | USA300HOU_RS02735 and USA300HOU_RS02730 | -
TRPS3r: tryptophan synthase (indoleglycerol phosphate) | C'-(3-Indolyl)-glycerol 3-phosphate => Glyceraldehyde 3-phosphate + Indole | cytosol | - | USA300HOU_RS06985 and USA300HOU_RS06990 | -
TRPS2: tryptophan synthase (indole) | Indole + L-Serine => H2O + L-Tryptophan | cytosol | 4.2.1.122, 4.2.1.20 | USA300HOU_RS06985 and USA300HOU_RS06990 | -
ATNS_nh4: Anthranilate synthase, ammonia | chorismate + Ammonium <=> Anthranilate + H2O + H+ + Pyruvate | cytosol | 4.1.3.27 | USA300HOU_RS06960 and USA300HOU_RS06965 and USA300HOU_RS03850 | -
ACHBS: 2-aceto-2-hydroxybutanoate synthase | 2-Oxobutanoate + H+ + Pyruvate => (S)-2-Aceto-2-hydroxybutanoate + CO2 | cytosol | 2.2.1.6 | (USA300HOU_RS11070 and USA300HOU_RS11065) or USA300HOU_RS11965 | -
KARA2i: ketol-acid reductoisomerase (2-Aceto-2-hydroxybutanoate) | (S)-2-Aceto-2-hydroxybutanoate + H+ + NADPH => (R)-2,3-Dihydroxy-3-methylpentanoate + NADP+ | cytosol | - | USA300HOU_RS11075 | -
DHAD3: R-2 3-Dihydroxy-3-methylpentanoate hydro-lyase | (R)-2,3-Dihydroxy-3-methylpentanoate => (S)-3-Methyl-2-oxopentanoate + H2O | cytosol | - | USA300HOU_RS11060 | -
ACLS_b: acetolactate synthase | (S)-2-Acetolactate + Thiamine diphosphate <=> hydroxyethyl thiamin diphosphate + Pyruvate | cytosol | 2.2.1.6 | (USA300HOU_RS11065 and USA300HOU_RS11070) or USA300HOU_RS11965 | -
ASPTRA: Asn-tRNAAsp-dependent amidotransferase | L-Aspartyl-tRNA(Asn) + ATP + L-Glutamine + H2O => ADP + L-Asparaginyl-tRNA(Asn) + L-Glutamate + H+ + Phosphate | cytosol | - | USA300HOU_RS10320 and USA300HOU_RS10325 and USA300HOU_RS10315 | -
CBPS: carbamoyl-phosphate synthase (glutamine-hydrolysing) | 2 ATP + L-Glutamine + H2O + Bicarbonate => 2 ADP + Carbamoyl phosphate + L-Glutamate + H+ + Phosphate | cytosol | 6.3.5.5 | USA300HOU_RS06045 and USA300HOU_RS06040 | -
CTPS2: CTP synthase (glutamine) | ATP + L-Glutamine + H2O + UTP => ADP + CTP + L-Glutamate + 2 H+ + Phosphate | cytosol | 6.3.4.2 | USA300HOU_RS11480 | -
IG3PS: Imidazole-glycerol-3-phosphate synthase | L-Glutamine + 5-[(5-phospho-1-deoxyribulos-1-ylamino)methylideneamino]-1-(5-phosphoribosyl)imidazole-4-carboxamide => 5-Amino-1-(5-Phospho-D-ribosyl)imidazole-4-carboxamide + D-erythro-1-(Imidazol-4-yl)glycerol 3-phosphate + L-Glutamate + H+ | cytosol | 2.4.2.-, 4.1.3.-, 4.3.2. | USA300HOU_RS14515 and USA300HOU_RS14525 | -
IGPDH: imidazoleglycerol-phosphate dehydratase | D-erythro-1-(Imidazol-4-yl)glycerol 3-phosphate => H2O + 3-(Imidazol-4-yl)-2-oxopropyl phosphate | cytosol | 4.2.1.19 | USA300HOU_RS14530 | -
AMPEP9: aminopeptidase | Gly-Met + H2O <=> Glycine + L-Methionine | cytosol | - | USA300HOU_RS08170 | -
GHMT2r: glycine hydroxymethyltransferase, reversible | Glycine + H2O + 5,10-Methylenetetrahydrofolate <=> L-Serine + 5,6,7,8-Tetrahydrofolate | cytosol | 2.1.2.1 | USA300HOU_RS11410 | -
SERAT: serine O-acetyltransferase | Acetyl-CoA + L-Serine <=> O-Acetyl-L-serine + CoA | cytosol | 2.3.1.30 | USA300HOU_RS02785 | -
ACSERHS: O3-Acetyl-L-serine acetate-lyase (adding hydrogen sulfide) | O-Acetyl-L-serine + Reduced thioredoxin + Thiosulfate <=> Acetate + L-Cysteine + Sulfite + Oxidized thioredoxin | cytosol | - | USA300HOU_RS02630 | -
DAPDA: N-acetyl-L,L-diaminopimelate deacetylase | H2O + N6-Acetyl-LL-2,6-diaminoheptanedioate <=> LL-2,6-Diaminoheptanedioate + Acetate | cytosol | 3.5.1.47 | USA300HOU_RS02885 or USA300HOU_RS07120 | -
DAPE: diaminopimelate epimerase | LL-2,6-Diaminoheptanedioate <=> meso-2,6-Diaminoheptanedioate | cytosol | 5.1.1.7 | USA300HOU_RS07125 | -
DAPDC: diaminopimelate decarboxylase | meso-2,6-Diaminoheptanedioate + H+ => CO2 + L-Lysine | cytosol | 4.1.1.20 | USA300HOU_RS07130 or USA300HOU_RS00640 | -
CYSDS: Cysteine Desulfhydrase | L-Cysteine + H2O => Hydrogen sulfide + Ammonium + Pyruvate | cytosol | 4.4.1.1, 4.4.1.28, 4.4.1.8 | USA300HOU_RS01900 or USA300HOU_RS01900 | -
CYSS: cysteine synthase | O-Acetyl-L-serine + Hydrogen sulfide => Acetate + L-Cysteine + H+ | cytosol | 2.5.1.47, 2.5.1.65 | USA300HOU_RS02630 | -
GLYCYSAP: Gly-Cys aminopeptidase | Gly-Cys + H2O <=> L-Cysteine + Glycine | cytosol | - | USA300HOU_RS08170 | -
GLYAT: glycine C-acetyltransferase | Acetyl-CoA + Glycine => L-2-Amino-3-oxobutanoate + CoA | cytosol | 2.3.1.29, 2.3.1.37 | USA300HOU_RS02890 | -
AOBUTDs: L-2-amino-3-oxobutanoate decarboxylation (spontaneous) | L-2-Amino-3-oxobutanoate + H+ => Aminoacetone + CO2 | cytosol | 1.1.1.381 | none (spontaneous) | -
AACTOOR: Aminoacetone:oxygen oxidoreductase(deaminating)(flavin-containing) | Aminoacetone + H2O + O2 => Hydrogen peroxide + Methylglyoxal + Ammonium | cytosol | 1.4.3.21, 1.4.3.4, 1.4.3.6 | - | -
GLYPHEAP: Gly-Phe aminopeptidase | Gly-Phe + H2O <=> Glycine + L-Phenylalanine | cytosol | - | USA300HOU_RS08170 | -
GLYTYRAP: Gly-Try aminopeptidase | Gly-Tyr + H2O <=> Glycine + L-Tyrosine | cytosol | - | USA300HOU_RS08170 | -
THRAr: Threonine Aldolase | L-Threonine <=> Acetaldehyde + Glycine | cytosol | - | USA300HOU_RS06690 | -
SULR: sulfite reductase (NADPH2) | 4 H+ + 3 NADPH + Sulfite => 3 H2O + Hydrogen sulfide + 3 NADP+ | cytosol | 1.8.1.2 | USA300HOU_RS14220 | -
METSOXR1: L-methionine-S-oxide reductase | H2O + L-Methionine + Oxidized thioredoxin => L-Methionine Sulfoxide + Reduced thioredoxin | cytosol | 1.8.4.13, 1.8.4.14 | USA300HOU_RS07280 or USA300HOU_RS06930 or USA300HOU_RS14450 | -
PAPSR: phosphoadenylyl-sulfate reductase (thioredoxin) | 3'-Phosphoadenylyl sulfate + Reduced thioredoxin => 2 H+ + Adenosine 3',5'-bisphosphate + Sulfite + Oxidized thioredoxin | cytosol | 1.8.4.8 | - | -
BPNT: 3',5'-bisphosphate nucleotidase | H2O + Adenosine 3',5'-bisphosphate => AMP + H+ + Phosphate | cytosol | 3.1.3.7, 3.1.3.97 | - | -
CYSGL: Cystathionine gamma-lyase | O-Acetyl-L-serine + L-Homocysteine => Acetate + L-Cystathionine + H+ | cytosol | - | USA300HOU_RS02315 and USA300HOU_RS02320 | -
CYSTL: cystathionine b-lyase | L-Cystathionine + H2O => L-Homocysteine + Ammonium + Pyruvate | cytosol | 4.4.1.8 | USA300HOU_RS01900 | -
HCYSMT: homocysteine S-methyltransferase | L-Homocysteine + 5-Methyltetrahydropteroyltri-L-glutamate => Tetrahydropteroyltri-L-glutamate + L-Methionine | cytosol | 2.1.1, 2.1.1.10 | USA300HOU_RS01890 | -
MHPGLUT2: 5-methyltetrahydropteroyltriglutamate methyltransferase | S-Adenosyl-L-homocysteine + H+ + 5-Methyltetrahydropteroyltri-L-glutamate <=> S-Adenosyl-L-methionine + Tetrahydropteroyltri-L-glutamate | cytosol | - | USA300HOU_RS01890 | -
TRNARI: tRNA preQ134 S-adenosylmethionine ribosyltransferase-isomerase | 7-aminomethyl-7-deazaguanosine34 in tRNA + S-Adenosyl-L-methionine => acetamide + epoxyqueuosine34 in tRNA + H+ + L-Methionine | cytosol | - | USA300HOU_RS08725 | -
EPOXQR: epoxyqueuosine reductase | epoxyqueuosine34 in tRNA + H2O + NADP+ => H+ + NADPH + a queuosine34 in tRNA | cytosol | - | USA300HOU_RS09920 | -
METAT: methionine adenosyltransferase | ATP + H2O + L-Methionine => S-Adenosyl-L-methionine + Phosphate + Diphosphate | cytosol | 2.5.1.6 | USA300HOU_RS09495 | -
METS: methionine synthase | 5-Methyltetrahydrofolate + L-Homocysteine => H+ + L-Methionine + 5,6,7,8-Tetrahydrofolate | cytosol | 2.1.1.13 | USA300HOU_RS01890 and USA300HOU_RS01895 | -
LASP2OA: L-Aspartate 2-oxoglutarate aminotransferase | L-Arogenate + Oxaloacetate <=> L-Aspartate + Prephenate | cytosol | - | USA300HOU_RS03910 | -
ASPTRS2: Aspartyl-tRNA synthetase (AspRS) | L-Aspartate + ATP + tRNA(Asn) => AMP + L-Aspartyl-tRNA(Asn) + Diphosphate | cytosol | - | USA300HOU_RS08675 | -
PPND: prephenate dehydrogenase | NAD+ + Prephenate => 3-(4-Hydroxyphenyl)pyruvate + CO2 + NADH | cytosol | 1.3.1.12 | USA300HOU_RS06950 | -
PPND2: prephenate dehydrogenase (NADP) | NADP+ + Prephenate => 3-(4-Hydroxyphenyl)pyruvate + CO2 + NADPH | cytosol | 1.3.1.13 | USA300HOU_RS06950 | -
PPNDH: prephenate dehydratase | H+ + Prephenate => CO2 + H2O + Phenylpyruvate | cytosol | 4.2.1.51, 4.2.1.91 | USA300HOU_RS10400 | -
THDPS: tetrahydrodipicolinate succinylase | H2O + Succinyl-CoA + 2,3,4,5-Tetrahydrodipicolinate => CoA + N-Succinyl-2-L-amino-6-oxoheptanedioate | cytosol | 2.3.1.117 | USA300HOU_RS07115 | -
HSDy: homoserine dehydrogenase (NADPH) | L-Homoserine + NADP+ <=> L-Aspartate 4-semialdehyde + H+ + NADPH | cytosol | 1.1.1.3 | USA300HOU_RS06750 | -
LTHRK: Threonine kinase | ATP + L-Threonine => ADP + H+ + L-Threonine O-3-phosphate | cytosol | 2.7.1.177 | USA300HOU_RS06130 | -
PTHRP: Phospho-threonine phosphatase | H2O + L-Threonine O-3-phosphate <=> Phosphate + L-Threonine | cytosol | - | USA300HOU_RS06125 | -
THRD: L-threonine dehydrogenase | NAD+ + L-Threonine => L-2-Amino-3-oxobutanoate + H+ + NADH | cytosol | 1.1.1.103 | USA300HOU_RS02905 | -
THRD_L: L-threonine deaminase | L-Threonine => 2-Oxobutanoate + Ammonium | cytosol | 4.3.1.19 | USA300HOU_RS07355 or USA300HOU_RS11100 | -
SSALy: succinate-semialdehyde dehydrogenase (NADP) | H2O + NADP+ + Succinic semialdehyde => 2 H+ + NADPH + Succinate | cytosol | 1.2.1.16, 1.2.1.79 | USA300HOU_RS11455 | -
ACODA: acetylornithine deacetylase | N2-Acetyl-L-ornithine + H2O => Acetate + Ornithine | cytosol | 3.5.1.14, 3.5.1.16 | USA300HOU_RS10880 | -
AHCYSNS: S-adenosylhomocysteine nucleosidase | S-Adenosyl-L-homocysteine + H2O => Adenine + S-Ribosyl-L-homocysteine | cytosol | 3.2.2.9 | USA300HOU_RS08520 | -
RHCCE: S-ribosylhomocysteine cleavage enzyme | S-Ribosyl-L-homocysteine => 4,5-dihydroxy-2,3-pentanedione + L-Homocysteine | cytosol | 4.4.1.21 | USA300HOU_RS11520 | -
ALAR: alanine racemase | D-Alanine => L-Alanine | cytosol | 5.1.1.1 | USA300HOU_RS11180 | -
AMID: amidase | 4-Guanidinobutanamide + H2O => 4-Guanidinobutanoate + Ammonium | cytosol | 3.5.1.4 | USA300HOU_RS10950 or USA300HOU_RS07655 | -
AMID3: amidase | H2O + Indole-3-acetamide => Indole-3-acetate + Ammonium | cytosol | 3.5.1.4 | USA300HOU_RS10950 or USA300HOU_RS07655 | -
AMPEP11: aminopeptidase | gly-pro-L + H2O => Glycine + H+ + L-Proline | cytosol | - | USA300HOU_RS08170 | -
AMPEP15: aminopeptidase | H2O + Proline-histidine-glutamine tripeptide => L-Glutamate + L-Histidine + L-Proline | cytosol | - | USA300HOU_RS08170 | -
AMPEP16: aminopeptidase | H2O + Lysine-glutamine-glycine tripeptide => L-Glutamate + Glycine + L-Lysine | cytosol | - | USA300HOU_RS08170 | -
AMPEP17: aminopeptidase | Glycine-glycine-glutamine tripeptide + H2O => L-Glutamine + 2 Glycine | cytosol | - | USA300HOU_RS08170 | -
AMPEP18: aminopeptidase | H2O + Serine-glutamine-glycine tripeptide => L-Glutamate + Glycine + L-Serine | cytosol | - | USA300HOU_RS08170 | -
AMPTASECG: alanyl aminopeptidase (cys-gly) | Cys-Gly + H2O => L-Cysteine + Glycine | cytosol | 3.4.11.1, 3.4.11.2, 3.4.11.23 | USA300HOU_RS08170 | -
ATPPRT: ATP phosphoribosyltransferase | ATP + 5-Phospho-alpha-D-ribose 1-diphosphate => Diphosphate + 1-(5-Phosphoribosyl)-ATP | cytosol | 2.4.2.17 | USA300HOU_RS14550 or USA300HOU_RS14545 | -
PRATPP: phosphoribosyl-ATP pyrophosphatase | H2O + 1-(5-Phosphoribosyl)-ATP => Diphosphate + 1-(5-Phosphoribosyl)-AMP | cytosol | 3.6.1.31 | USA300HOU_RS14510 | -
PRAMPC: phosphoribosyl-AMP cyclohydrolase | H2O + 1-(5-Phosphoribosyl)-AMP => 1-(5-Phosphoribosyl)-5-[(5-phosphoribosylamino)methylideneamino]imidazole-4-carboxamide | cytosol | 3.5.4.19 | USA300HOU_RS14510 | -
PRMICIi: 1-(5-phosphoribosyl)-5-[(5-phosphoribosylamino)methylideneamino)imidazole-4-carboxamide isomerase (irreversible) | 1-(5-Phosphoribosyl)-5-[(5-phosphoribosylamino)methylideneamino]imidazole-4-carboxamide <=> 5-[(5-phospho-1-deoxyribulos-1-ylamino)methylideneamino]-1-(5-phosphoribosyl)imidazole-4-carboxamide | cytosol | - | USA300HOU_RS14520 | -
CPH4S: 6-carboxy-5,6,7,8-tetrahydropterin synthase | 2-Amino-4-hydroxy-6-(erythro-1,2,3-trihydroxypropyl)dihydropteridine triphosphate + H2O => Acetaldehyde + 6-carboxy-5,6,7,8-tetrahydropterin + H+ + Inorganic triphosphate | cytosol | 4.1.2.50 | USA300HOU_RS03840 | -
CDGS: 7-deaza-7-carboxyguanine synthase | 6-carboxy-5,6,7,8-tetrahydropterin + H+ => 7-deaza-7-carboxyguanine + Ammonium | cytosol | 4.3.99.3 | USA300HOU_RS03835 | -
CCGS: 7-cyano-7-carbaguanine synthase | ATP + 7-deaza-7-carboxyguanine + Ammonium => ADP + H2O + H+ + Phosphate + 7-cyano-7-carbaguanine | cytosol | 6.3.4.20 | USA300HOU_RS03845 | -
CDGR: 7-cyano-7-deazaguanine reductase | 3 H+ + 2 NADPH + 7-cyano-7-carbaguanine => 2 NADP+ + 7-aminomethyl-7-deazaguanine | cytosol | 1.7.1.13 | USA300HOU_RS03935 | -
TRNAGTG: tRNA-guanine transglycosylase | 6-carboxy-5,6,7,8-tetrahydropterin + trnagua => 7-aminomethyl-7-deazaguanosine34 in tRNA + Guanine | cytosol | - | USA300HOU_RS08720 | -
GTRNA | ATP + Guanine + trnagua => AMP + guatrna + Diphosphate | cytosol | - | - | -
DDPA: 3-deoxy-D-arabino-heptulosonate 7-phosphate synthetase | D-Erythrose 4-phosphate + H2O + Phosphoenolpyruvate => 2-Dehydro-3-deoxy-D-arabino-heptonate 7-phosphate + H+ + Phosphate | cytosol | 2.5.1.54 | USA300HOU_RS09225 | -
DHQS: 3-dehydroquinate synthase | 2-Dehydro-3-deoxy-D-arabino-heptonate 7-phosphate => 3-Dehydroquinate + H+ + Phosphate | cytosol | 4.2.3.4 | USA300HOU_RS07495 | -
DHQTi: 3-dehydroquinate dehydratase, irreversible | 3-Dehydroquinate => 3-Dehydroshikimate + H2O | cytosol | 4.2.1.10 | USA300HOU_RS04355 | -
SHK3Dr: shikimate dehydrogenase | NADP+ + Shikimate <=> 3-Dehydroshikimate + H+ + NADPH | cytosol | 1.1.1.25, 1.1.1.282 | USA300HOU_RS08505 | -
DHAD1: dihydroxy-acid dehydratase (2,3-dihydroxy-3-methylbutanoate) | (R)-2,3-Dihydroxy-3-methylbutanoate => 3-Methyl-2-oxobutanoate + H2O | cytosol | 4.2.1.9 | USA300HOU_RS11060 | -
HISTP: histidinol-phosphatase | H2O + L-Histidinol phosphate => H+ + L-Histidinol + Phosphate | cytosol | 3.1.3.15 | USA300HOU_RS05715 | -
LHISO: L-Histidinol NAD oxidoreductase | L-Histidinol + NAD+ => H+ + L-Histidinal + NADH | cytosol | - | USA300HOU_RS14540 | -
LHIST: L-Histidinal NAD oxidoreductase | H2O + L-Histidinal + NAD+ => 2 H+ + L-Histidine + NADH | cytosol | - | USA300HOU_RS14540 | -
HSDx: homoserine dehydrogenase (NADH) | L-Homoserine + NAD+ => L-Aspartate 4-semialdehyde + H+ + NADH | cytosol | - | USA300HOU_RS06750 | -
HSERTA: homoserine O-trans-acetylase | Acetyl-CoA + L-Homoserine => O-Acetyl-L-homoserine + CoA | cytosol | 2.3.1.31 | USA300HOU_RS00060 | -
HSK: homoserine kinase | ATP + L-Homoserine => ADP + O-Phospho-L-homoserine | cytosol | 2.7.1.39 | USA300HOU_RS06760 | -
THRS: threonine synthase | H2O + O-Phospho-L-homoserine => H+ + Phosphate + L-Threonine | cytosol | 4.2.3.1 | USA300HOU_RS06755 | -
IPMD: 3-isopropylmalate dehydrogenase | 3-Carboxy-2-hydroxy-4-methylpentanoate + NAD+ => (2S)-2-isopropyl-3-oxosuccinate + H+ + NADH | cytosol | 1.1.1.85 | USA300HOU_RS11085 | -
IPMD2: (2S)-2-isopropyl-3-oxosuccinate decarboxylation (spontaneous) | (2S)-2-isopropyl-3-oxosuccinate + H+ => 4-Methyl-2-oxopentanoate + CO2 | cytosol | - | - | -
IZPN: imidazolonepropionase | 4-Imidazolone-5-propanoate + H2O => N-Formimidoyl-L-glutamate | cytosol | 3.5.2, 3.5.2.7 | USA300HOU_RS12610 | -
FGLU: formimidoylglutamase | N-Formimidoyl-L-glutamate + H2O => Formamide + L-Glutamate | cytosol | 3.5.3.8 | USA300HOU_RS12630 | -
LacR: Lactate racemase | L-Lactate <=> D-Lactate | cytosol | 5.1.2.1 | USA300HOU_RS14100 | -
MTAN: methylthioadenosine nucleosidase | 5-Methylthioadenosine + H2O => 5-Methylthio-D-ribose + Adenine | cytosol | 3.2.2.16, 3.2.2.9 | USA300HOU_RS08520 | -
MTRK: 5-methylthioribose kinase | 5-Methylthio-D-ribose + ATP => 5-Methylthio-5-deoxy-D-ribose 1-phosphate + ADP + H+ | cytosol | 2.7.1.100 | - | -
PGCDr: phosphoglycerate dehydrogenase reversible | 3-Phospho-D-glycerate + NAD+ <=> 3-Phosphohydroxypyruvate + H+ + NADH | cytosol | - | USA300HOU_RS09145 | -
SRK: Serine kinase | 3-Phosphohydroxypyruvate + ATP => ADP + H+ + O-Phospho-L-serine | cytosol | - | USA300HOU_RS06130 | -
SADT2: Sulfate adenyltransferase | ATP + GTP + H2O + Sulfate => Adenosine 5'-phosphosulfate + GDP + Phosphate + Diphosphate | cytosol | 2.7.7.4 | USA300HOU_RS02880 | -
ADSK: adenylyl-sulfate kinase | Adenosine 5'-phosphosulfate + ATP => ADP + H+ + 3'-Phosphoadenylyl sulfate | cytosol | 2.7.1.25 | USA300HOU_RS14465 | -
SDPDS: succinyl-diaminopimelate desuccinylase | H2O + N-Succinyl-LL-2,6-diaminoheptanedioate => LL-2,6-Diaminoheptanedioate + Succinate | cytosol | 3.5.1.18 | USA300HOU_RS09300 or USA300HOU_RS10880 | -
SHKK: shikimate kinase | ATP + Shikimate => ADP + Shikimate 5-phosphate | cytosol | 2.7.1.71 | USA300HOU_RS08210 | -
PSCVT: 3-phosphoshikimate 1-carboxyvinyltransferase | Phosphoenolpyruvate + Shikimate 5-phosphate <=> 5-O-(1-Carboxyvinyl)-3-phosphoshikimate + H+ + Phosphate | cytosol | 2.5.1.19 | USA300HOU_RS07490 | -
CHORS: chorismate synthase | 5-O-(1-Carboxyvinyl)-3-phosphoshikimate => chorismate + H+ + Phosphate | cytosol | 4.2.3.5 | USA300HOU_RS07500 | -
CHORM: chorismate mutase | chorismate => Prephenate | cytosol | 5.4.99.5 | USA300HOU_RS09225 | -
SPMDAT1: Spermidine acetyltransferase | Acetyl-CoA + Spermidine => N1-Acetylspermidine + CoA + H+ | cytosol | 2.3.1.57 | USA300HOU_RS00270 | -
POLYAO: polyamine oxidase | N1-Acetylspermidine + H2O + O2 => 3-Aminopropanal + N-Acetylputrescine + Hydrogen peroxide | cytosol | - | - | -
APRTO2: N-acetylputrescine: oxygen oxireductase (deaminating) | N-Acetylputrescine + H2O + O2 => Hydrogen peroxide + N4-Acetylaminobutanal + Ammonium | cytosol | 1.4.3.4 | - | -
NABTNO: N4-Acetylaminobutanal:NAD+ oxidoreductase | H2O + N4-Acetylaminobutanal + NAD+ => 4-Acetamidobutanoate + 2 H+ + NADH | cytosol | 1.2.1.3 | - | -
AABTN: 4-acetamidobutyrate deacetylase | 4-Acetamidobutanoate + H2O => 4-Aminobutanoate + Acetate | cytosol | 3.5.1.63 | - | -
SPMDAT2: Spermidine acetyltransferase (N8) | Acetyl-CoA + Spermidine => CoA + H+ + N8-Acetylspermidine | cytosol | 2.3.1.57, 2.6.1.29 | USA300HOU_RS00270 | -